Citric Acid Cycle in Bacillus pumilus SH B9
Subsystem of EMBL GEMs Bacillus pumilus SH B9, a genome-scale metabolic model of Bacillus pumilus SH B9. It holds 9 reactions and 15 genes.
The model file names no subsystems; reactions are grouped by the subsystem or pathway that their identifiers have in BiGG, VMH, KEGG or MetaCyc, so a group may be only a fragment of its pathway.

reaction | equation | compartment | EC | gene rule | PMID
Fumarase | Fumarate + H2O <-> L-Malate | cytosol | 4.2.1.2 | WP_061409561.1 | -
Malate dehydrogenase | L-Malate + NAD+ <-> H+ + NADH + Oxaloacetate | cytosol | 1.1.1.37 | WP_007501693.1 | -
Citrate synthase | Acetyl-CoA + H2O + Oxaloacetate -> Citrate + CoA + H+ | cytosol | 2.3.3.3 | WP_058015092.1 or WP_081042334.1 | -
Aconitase | Citrate <-> Isocitrate | cytosol | 4.2.1.3 | WP_061407953.1 | -
Isocitrate dehydrogenase (NADP) | Isocitrate + NADP+ <-> 2-Oxoglutarate + CO2 + NADPH | cytosol | 1.1.1.42 | WP_012010859.1 | -
2-Oxogluterate dehydrogenase | 2-Oxoglutarate + CoA + NAD+ -> CO2 + NADH + Succinyl-CoA | cytosol | 2.3.1.61 | WP_003211097.1 and WP_058014900.1 and WP_058014901.1 | -
Succinyl-CoA synthetase (ADP-forming) | ATP + CoA + Succinate <-> ADP + Phosphate + Succinyl-CoA | cytosol | 6.2.1.5 | WP_003212080.1 and WP_012009945.1 | -
2 oxoglutarate decarboxylase | 2-Oxoglutarate + H+ -> CO2 + Succinic semialdehyde | cytosol | 4.1.1.71 | WP_061409251.1 | -
Succinate dehydrogenase | FADH2 + Fumarate -> FAD + Succinate | cytosol | 1.3.5.1 | WP_058015127.1 and WP_058015128.1 and WP_058015129.1 | -